One subsystem of KBase model GCF_000212395.1, a genome-scale metabolic model of Thermodesulfobium narugense DSM 14796: 7 reactions and 14 genes.
The model file names no subsystems; reactions are grouped by the subsystem or pathway that their identifiers have in BiGG, VMH, KEGG or MetaCyc, so a group may be only a fragment of its pathway.

1. nitrite transport in via proton symport, reversible
   H+ [extracellular space] + Nitrite [extracellular space] <=> H+ [cytosol] + Nitrite [cytosol]
   Genes: THENA_RS00215 and THENA_RS03585 and THENA_RS00480

2. Cadmium-translocating P-type ATPase, EC 3.6.3.3, 3.6.3.46, 3.A.3.-.-
   H2O [cytosol] + ATP [cytosol] + Cd2+ [cytosol] => ADP [cytosol] + Phosphate [cytosol] + H+ [cytosol] + Cd2+ [extracellular space]
   Genes: THENA_RS02205 and THENA_RS07915

3. iron (II) transport via ABC system
   H2O [cytosol] + ATP [cytosol] + Fe2+ [extracellular space] => ADP [cytosol] + Phosphate [cytosol] + H+ [cytosol] + Fe2+ [cytosol]
   Genes: THENA_RS09160 and THENA_RS02770

4. phosphate-transporting ATPase, EC 3.6.3.27, 3.A.1.7.-, 7.3.2.1
   H2O [cytosol] + ATP [cytosol] + Phosphate [extracellular space] <=> ADP [cytosol] + 2 Phosphate [cytosol] + H+ [cytosol]
   Genes: THENA_RS07590 and THENA_RS00940 and THENA_RS07580 and THENA_RS07585

5. K(+)-importing ATPase, EC 3.6.3.10, 3.6.3.12, 7.2.2.d
   H2O [cytosol] + ATP [cytosol] + K+ [extracellular space] => ADP [cytosol] + Phosphate [cytosol] + H+ [cytosol] + K+ [cytosol]
   Genes: THENA_RS04260 or THENA_RS04265 or THENA_RS04255

6. ATP phosphohydrolase (ferric-ion-transporting), EC 3.6.3.30, 7.2.2.e
   H2O [cytosol] + ATP [cytosol] + fe3 [extracellular space] => ADP [cytosol] + Phosphate [cytosol] + H+ [cytosol] + fe3 [cytosol]

7. Mercury (Hg+2) ABC transporter
   H2O [cytosol] + ATP [cytosol] + Hg2+ [cytosol] => ADP [cytosol] + Phosphate [cytosol] + H+ [cytosol] + Hg2+ [extracellular space]
   Genes: THENA_RS02205 and THENA_RS07915

Genes: THENA_RS00215, THENA_RS03585, THENA_RS00480, THENA_RS02205, THENA_RS07915, THENA_RS09160, THENA_RS02770, THENA_RS07590, THENA_RS00940, THENA_RS07580, THENA_RS07585, THENA_RS04260, THENA_RS04265, THENA_RS04255

Subsystem: Inorganic Ion Transport and Metabolism